One subsystem of Generated by homology with MetaCyc database (JunGeng/Microbiota-D3), a genome-scale metabolic model of Clostridiales bacterium: 4 reactions and 4 genes.

1. alanine racemase, EC 5.1.1.1
   L-alanine ⇌ D-alanine  (system)
   Genes: WP_008725348.1

2. alanine aminotransferase;alanine:2-oxoglutarate aminotransferase;alanine transaminase;glutamatemdashpyruvate aminotransferase;L-alanine:2-oxoglutarate aminotransferase, EC 2.6.1.2
   2-oxoglutarate + L-alanine ⇌ L-glutamate + pyruvate  (system)
   Genes: WP_040382545.1

3. aspartate aminotransferase;aspartate transaminase, EC 2.6.1.1
   2-oxoglutarate + L-aspartate ⇌ L-glutamate + oxaloacetate  (system)
   Genes: WP_008724939.1

4. pyruvate kinase, EC 2.7.1.40
   ADP + phosphoenolpyruvate + H+ → ATP + pyruvate  (system)
   Genes: WP_008719296.1

Subsystem: anaerobic energy metabolism (invertebrates, cytosol)